A KEGG organism pathway
Organism: Streptococcus dysgalactiae subsp. equisimilis GGS_124 (Prokaryotes > Bacteria > Bacilli > Streptococcus)
Projected from a reference pathway through KEGG orthologs, so not all of it need apply to this organism.

## Reaction sequence 1
1. ADP => dADP. dADP + Thioredoxin disulfide + H2O <=> Thioredoxin + ADP (R02017, EC 1.17.4.1). Catalysed by ribonucleoside-diphosphate reductase alpha chain: nrdE1 (SDEG_0476), nrdE.2 (SDEG_1423); ribonucleoside-diphosphate reductase beta chain: nrdF1 (SDEG_0474), nrdF (SDEG_1424).
2. dADP <=> dATP. ATP + dADP <=> ADP + dATP (R01137, EC 2.7.4.6). Catalysed by nucleoside-diphosphate kinase: ndk (SDEG_1223).
3. New starting compound: GDP => dGDP. dGDP + Thioredoxin disulfide + H2O <=> GDP + Thioredoxin (R02019, EC 1.17.4.1). Catalysed by ribonucleoside-diphosphate reductase alpha chain: nrdE1, nrdE.2; ribonucleoside-diphosphate reductase beta chain: nrdF1, nrdF.
4. dGDP <=> dGTP. ATP + dGDP <=> ADP + dGTP (R01857, EC 2.7.4.6). Catalysed by nucleoside-diphosphate kinase: ndk.
5. New starting compound: CDP => dCDP. dCDP + Thioredoxin disulfide + H2O <=> Thioredoxin + CDP (R02024, EC 1.17.4.1). Catalysed by ribonucleoside-diphosphate reductase alpha chain: nrdE1, nrdE.2; ribonucleoside-diphosphate reductase beta chain: nrdF1, nrdF.
6. dCDP <=> dCTP. ATP + dCDP <=> ADP + dCTP (R02326, EC 2.7.4.6). Catalysed by nucleoside-diphosphate kinase: ndk.
7. New starting compound: UDP <=> dUDP. dUDP + Thioredoxin disulfide + H2O <=> Thioredoxin + UDP (R02018, EC 1.17.4.1). Catalysed by ribonucleoside-diphosphate reductase alpha chain: nrdE1, nrdE.2; ribonucleoside-diphosphate reductase beta chain: nrdF1, nrdF.
8. dUDP <=> dUTP. ATP + dUDP <=> ADP + dUTP (R02331, EC 2.7.4.6). Catalysed by nucleoside-diphosphate kinase: ndk.

## Reaction sequence 2
1. UDP <=> dUDP. Reaction R02018 (nrdE1, nrdE.2, nrdF1, nrdF), as in step 7 of reaction sequence 1.
2. dUDP <=> dUTP. Reaction R02331 (ndk), as in step 8 of reaction sequence 1.
3. dUTP => dUMP. dUTP + H2O <=> dUMP + Diphosphate (R02100, EC 3.6.1.23). Catalysed by dUTP diphosphatase: dut (SDEG_1974).
4. dUMP => dTMP. dUMP + 5,10-Methylenetetrahydrofolate <=> Dihydrofolate + dTMP (R02101, EC 2.1.1.45). Catalysed by thymidylate synthase: thyA (SDEG_0845).
5. dTMP => dTDP. ATP + dTMP <=> ADP + dTDP (R02094, EC 2.7.4.9). Catalysed by dTMP kinase: tmk (SDEG_0449).
6. dTDP <=> dTTP. ATP + dTDP <=> ADP + dTTP (R02093, EC 2.7.4.6). Catalysed by nucleoside-diphosphate kinase: ndk.

## Reaction sequence 3
1. IMP => Xanthosine 5'-phosphate. IMP + NAD+ + H2O <=> Xanthosine 5'-phosphate + NADH + H+ (R01130, EC 1.1.1.205). Catalysed by IMP dehydrogenase: guaB (SDEG_2166).
2. Xanthosine 5'-phosphate => GMP. ATP + Xanthosine 5'-phosphate + Ammonia <=> AMP + Diphosphate + GMP (R01230, EC 6.3.5.2). Catalysed by GMP synthase (glutamine-hydrolysing): guaA (SDEG_0956). Alternatively: ATP + Xanthosine 5'-phosphate + L-Glutamine + H2O <=> AMP + Diphosphate + GMP + L-Glutamate (R01231, EC 6.3.5.2). Catalysed by GMP synthase (glutamine-hydrolysing): guaA.
3. GMP <=> GDP. ATP + GMP <=> ADP + GDP (R00332, EC 2.7.4.8). Catalysed by guanylate kinase: gmk (SDEG_1697).
4. GDP <=> GTP. ATP + GDP <=> ADP + GTP (R00330, EC 2.7.4.6). Catalysed by nucleoside-diphosphate kinase: ndk.

## Reaction sequence 4
1. UMP <=> UDP. ATP + UMP <=> ADP + UDP (R00158, EC 2.7.4.22). Catalysed by uridylate kinase: pyrH (SDEG_0497).
2. UDP <=> UTP. ATP + UDP <=> ADP + UTP (R00156, EC 2.7.4.6). Catalysed by nucleoside-diphosphate kinase: ndk.
3. UTP => CTP. ATP + UTP + Ammonia <=> ADP + Orthophosphate + CTP (R00571, EC 6.3.4.2). Catalysed by CTP synthase: pyrG (SDEG_0329). Alternatively: ATP + UTP + L-Glutamine + H2O <=> ADP + Orthophosphate + CTP + L-Glutamate (R00573, EC 6.3.4.2). Catalysed by CTP synthase: pyrG.
4. CTP <=> CDP. ATP + CDP <=> ADP + CTP (R00570, EC 2.7.4.6). Catalysed by nucleoside-diphosphate kinase: ndk.

## Reaction sequence 5
1. IMP => N6-(1,2-Dicarboxyethyl)-AMP. GTP + IMP + L-Aspartate <=> GDP + Orthophosphate + N6-(1,2-Dicarboxyethyl)-AMP (R01135, EC 6.3.4.4). Catalysed by adenylosuccinate synthase: purA (SDEG_0167).
2. N6-(1,2-Dicarboxyethyl)-AMP => AMP. N6-(1,2-Dicarboxyethyl)-AMP <=> Fumarate + AMP (R01083, EC 4.3.2.2). Catalysed by adenylosuccinate lyase: purB (SDEG_0055).
3. AMP <=> ADP. ATP + AMP <=> 2 ADP (R00127, EC 2.7.4.3). Catalysed by adenylate kinase: adk (SDEG_0092).
4. ADP <=> ATP. ATP + NDP <=> ADP + Nucleoside triphosphate (R00331, EC 2.7.4.6). Catalysed by nucleoside-diphosphate kinase: ndk.

## Further reactions
* Adenosine => Inosine. Adenosine + H2O <=> Inosine + Ammonia (R01560, EC 3.5.4.4). Catalysed by adenosine deaminase: add (SDEG_0692).
* Inosine <=> Hypoxanthine. Inosine + Orthophosphate <=> Hypoxanthine + alpha-D-Ribose 1-phosphate (R01863, EC 2.4.2.1). Catalysed by purine-nucleoside phosphorylase: punA (SDEG_1190); purine-nucleoside phosphorylase: deoD2 (SDEG_1189).
* Guanosine <=> Guanine. Guanosine + Orthophosphate <=> Guanine + alpha-D-Ribose 1-phosphate (R02147, EC 2.4.2.1). Catalysed by purine-nucleoside phosphorylase: punA; purine-nucleoside phosphorylase: deoD2.
* Adenine <=> AMP. AMP + Diphosphate <=> Adenine + 5-Phospho-alpha-D-ribose 1-diphosphate (R00190, EC 2.4.2.7). Catalysed by adenine phosphoribosyltransferase: apt (SDEG_1278).
* Hypoxanthine => IMP. IMP + Diphosphate <=> Hypoxanthine + 5-Phospho-alpha-D-ribose 1-diphosphate (R01132, EC 2.4.2.8). Catalysed by hypoxanthine phosphoribosyltransferase: hpt (SDEG_0014).
* GMP => IMP. IMP + Ammonia + NADP+ <=> GMP + NADPH + H+ (R01134, EC 1.7.1.7). Catalysed by GMP reductase: guaC (SDEG_0894).
* Deoxyguanosine <=> Guanine. Deoxyguanosine + Orthophosphate <=> Guanine + 2-Deoxy-D-ribose 1-phosphate (R01969, EC 2.4.2.1). Catalysed by purine-nucleoside phosphorylase: punA; purine-nucleoside phosphorylase: deoD2.
* Guanine => GMP. GMP + Diphosphate <=> Guanine + 5-Phospho-alpha-D-ribose 1-diphosphate (R01229, EC 2.4.2.22, 2.4.2.8). Catalysed by hypoxanthine phosphoribosyltransferase: hpt; xanthine phosphoribosyltransferase: xpt (SDEG_0895).
* dGMP <=> dGDP. ATP + dGMP <=> ADP + dGDP (R02090, EC 2.7.4.8). Catalysed by guanylate kinase: gmk.
* Uracil => UMP. UMP + Diphosphate <=> Uracil + 5-Phospho-alpha-D-ribose 1-diphosphate (R00966, EC 2.4.2.9). Catalysed by uracil phosphoribosyltransferase: upp (SDEG_0438); pyrimidine operon attenuation protein / uracil phosphoribosyltransferase: pyrR (SDEG_0793).
* UMP => Uridine. UMP + H2O <=> Uridine + Orthophosphate (R00963, EC 3.1.3.-). Catalysed by pyrimidine 5'-nucleotidase: SDEG_1203.
* Uridine => UMP. ATP + Uridine <=> ADP + UMP (R00964, EC 2.7.1.48). Catalysed by uridine kinase: SDEG_1288, udk (SDEG_1379).
* Uridine => UMP. GTP + Uridine <=> GDP + UMP (R00968, EC 2.7.1.48). Catalysed by uridine kinase: SDEG_1288, udk.
* Uridine <=> Uracil. Uridine + Orthophosphate <=> Uracil + alpha-D-Ribose 1-phosphate (R01876, EC 2.4.2.2). Catalysed by pyrimidine-nucleoside phosphorylase: pdp (SDEG_1050).
* CMP => Cytidine. CMP + H2O <=> Cytidine + Orthophosphate (R00511, EC 3.1.3.-). Catalysed by pyrimidine 5'-nucleotidase: SDEG_1203.
* Cytidine => CMP. ATP + Cytidine <=> ADP + CMP (R00513, EC 2.7.1.48). Catalysed by uridine kinase: SDEG_1288, udk.
* CMP <=> CDP. ATP + CMP <=> ADP + CDP (R00512, EC 2.7.4.25). Catalysed by CMP/dCMP kinase: cmk (SDEG_0769).
* Cytidine => CMP. GTP + Cytidine <=> GDP + CMP (R00517, EC 2.7.1.48). Catalysed by uridine kinase: SDEG_1288, udk.
* Cytidine => Uridine. Cytidine + H2O <=> Uridine + Ammonia (R01878, EC 3.5.4.5). Catalysed by cytidine deaminase: cdd (SDEG_1048).
* Cytidine <=> Cytosine. Cytidine + Orthophosphate <=> Cytosine + alpha-D-Ribose 1-phosphate (R02296, EC 2.4.2.2). Catalysed by pyrimidine-nucleoside phosphorylase: pdp.
* dCMP => dUMP. dCMP + H2O <=> dUMP + Ammonia (R01663, EC 3.5.4.12). Catalysed by dCMP deaminase: comEB (SDEG_1877).
* dUMP => dUDP. ATP + dUMP <=> ADP + dUDP (R02098, EC 2.7.4.9). Catalysed by dTMP kinase: tmk.
* dUMP => Deoxyuridine. dUMP + H2O <=> Deoxyuridine + Orthophosphate (R02102, EC 3.1.3.-). Catalysed by pyrimidine 5'-nucleotidase: SDEG_1203.
* Deoxyuridine => dUMP. ATP + Deoxyuridine <=> ADP + dUMP (R02099, EC 2.7.1.21). Catalysed by thymidine kinase: tdk (SDEG_0899).
* dCMP => Deoxycytidine. dCMP + H2O <=> Deoxycytidine + Orthophosphate (R01664, EC 3.1.3.-). Catalysed by pyrimidine 5'-nucleotidase: SDEG_1203.
* dCMP <=> dCDP. ATP + dCMP <=> ADP + dCDP (R01665, EC 2.7.4.25). Catalysed by CMP/dCMP kinase: cmk.
* Deoxycytidine => Deoxyuridine. Deoxycytidine + H2O <=> Deoxyuridine + Ammonia (R02485, EC 3.5.4.5). Catalysed by cytidine deaminase: cdd.
* dTMP => Thymidine. dTMP + H2O <=> Thymidine + Orthophosphate (R01569, EC 3.1.3.-). Catalysed by pyrimidine 5'-nucleotidase: SDEG_1203.
* Thymidine => dTMP. ATP + Thymidine <=> ADP + dTMP (R01567, EC 2.7.1.21). Catalysed by thymidine kinase: tdk.
* Thymidine <=> Thymine. Thymidine + Orthophosphate <=> Thymine + 2-Deoxy-D-ribose 1-phosphate (R01570, EC 2.4.2.2). Catalysed by pyrimidine-nucleoside phosphorylase: pdp.
* dTTP => dTMP. dTTP + H2O <=> dTMP + Diphosphate (R11323, EC 3.6.1.-). Catalysed by nucleoside triphosphate pyrophosphatase: SDEG_0189.
* Adenosine <=> Adenine. Adenosine + Orthophosphate <=> Adenine + alpha-D-Ribose 1-phosphate (R01561, EC 2.4.2.1). Catalysed by purine-nucleoside phosphorylase: punA; purine-nucleoside phosphorylase: deoD2.
* Xanthine => Xanthosine 5'-phosphate. Xanthosine 5'-phosphate + Diphosphate <=> Xanthine + 5-Phospho-alpha-D-ribose 1-diphosphate (R02142, EC 2.4.2.22, 2.4.2.8). Catalysed by hypoxanthine phosphoribosyltransferase: hpt; xanthine phosphoribosyltransferase: xpt.
* Xanthosine <=> Xanthine. Xanthosine + Orthophosphate <=> Xanthine + alpha-D-Ribose 1-phosphate (R02297, EC 2.4.2.1). Catalysed by purine-nucleoside phosphorylase: punA; purine-nucleoside phosphorylase: deoD2.
* ATP => dATP. dATP + Thioredoxin disulfide + H2O <=> ATP + Thioredoxin (R02014, EC 1.17.4.2). Catalysed by ribonucleoside-triphosphate reductase (thioredoxin): nrdD (SDEG_2078).
* ATP => dATP. ATP + Formate <=> dATP + CO2 + H2O (R11634, EC 1.1.98.6). Catalysed by ribonucleoside-triphosphate reductase (formate): nrdD.
* GTP => dGTP. dGTP + Thioredoxin disulfide + H2O <=> GTP + Thioredoxin (R02020, EC 1.17.4.2). Catalysed by ribonucleoside-triphosphate reductase (thioredoxin): nrdD.
* GTP => dGTP. GTP + Formate <=> dGTP + CO2 + H2O (R11633, EC 1.1.98.6). Catalysed by ribonucleoside-triphosphate reductase (formate): nrdD.
* UTP => UMP. UTP + H2O <=> UMP + Diphosphate (R00662, EC 3.6.1.-). Catalysed by nucleoside triphosphate pyrophosphatase: SDEG_0189.
* UTP => dUTP. dUTP + Thioredoxin disulfide + H2O <=> UTP + Thioredoxin (R02023, EC 1.17.4.2). Catalysed by ribonucleoside-triphosphate reductase (thioredoxin): nrdD.
* UTP => dUTP. UTP + Formate <=> dUTP + CO2 + H2O (R11635, EC 1.1.98.6). Catalysed by ribonucleoside-triphosphate reductase (formate): nrdD.
* CTP => CMP. CTP + H2O <=> CMP + Diphosphate (R00515, EC 3.6.1.-). Catalysed by nucleoside triphosphate pyrophosphatase: SDEG_0189.
* CTP => dCTP. dCTP + Thioredoxin disulfide + H2O <=> CTP + Thioredoxin (R02022, EC 1.17.4.2). Catalysed by ribonucleoside-triphosphate reductase (thioredoxin): nrdD.
* CTP => dCTP. CTP + Formate <=> dCTP + CO2 + H2O (R11636, EC 1.1.98.6). Catalysed by ribonucleoside-triphosphate reductase (formate): nrdD.
* XTP => Xanthosine 5'-phosphate. XTP + H2O <=> Xanthosine 5'-phosphate + Diphosphate (R02720, EC 3.6.1.66). Catalysed by XTP/dITP diphosphohydrolase: SDEG_0414.
* dIDP <=> dITP. ATP + dIDP <=> ADP + dITP (R03530, EC 2.7.4.6). Catalysed by nucleoside-diphosphate kinase: ndk.
* dITP => 2'-Deoxyinosine 5'-phosphate. dITP + H2O <=> 2'-Deoxyinosine 5'-phosphate + Diphosphate (R03531, EC 3.6.1.66). Catalysed by XTP/dITP diphosphohydrolase: SDEG_0414.
* Deoxyinosine <=> Hypoxanthine. Deoxyinosine + Orthophosphate <=> Hypoxanthine + 2-Deoxy-D-ribose 1-phosphate (R02748, EC 2.4.2.1). Catalysed by purine-nucleoside phosphorylase: punA; purine-nucleoside phosphorylase: deoD2.
* IDP <=> ITP. ATP + IDP <=> ADP + ITP (R00722, EC 2.7.4.6). Catalysed by nucleoside-diphosphate kinase: ndk.
* dAMP <=> dADP. ATP + dAMP <=> ADP + dADP (R01547, EC 2.7.4.3). Catalysed by adenylate kinase: adk.
* Deoxyadenosine => Deoxyinosine. Deoxyadenosine + H2O <=> Deoxyinosine + Ammonia (R02556, EC 3.5.4.4). Catalysed by adenosine deaminase: add.
* Deoxyadenosine <=> Adenine. Deoxyadenosine + Orthophosphate <=> Adenine + 2-Deoxy-D-ribose 1-phosphate (R02557, EC 2.4.2.1). Catalysed by purine-nucleoside phosphorylase: punA; purine-nucleoside phosphorylase: deoD2.

The pathway described above: Nucleotide metabolism - Streptococcus dysgalactiae subsp. equisimilis GGS_124
KEGG pathway sds01232
Class: Pathway map

## Modules complete in this genome
* Adenine ribonucleotide biosynthesis, IMP => ADP,ATP (M00049)
* Guanine ribonucleotide biosynthesis, IMP => GDP,GTP (M00050)
* Pyrimidine ribonucleotide biosynthesis, UMP => UDP/UTP,CDP/CTP (M00052)
* Deoxyribonucleotide biosynthesis, ADP/GDP/CDP/UDP => dATP/dGTP/dCTP/dUTP (M00053)
* Pyrimidine deoxyribonucleotide biosynthesis, UDP => dTTP (M00938)
